One subsystem of Vibrio cholerae O395 SEED model (ModelSEED/ProjectNotebooks), a genome-scale metabolic model of Vibrio cholerae O395: 6 reactions and 6 genes.

1. L-1-Pyrroline-5-carboxylate:NAD+ oxidoreductase, EC 1.5.1.12
   2 H2O + NAD + 1-Pyrroline-5-carboxylate <=> NADH + L-Glutamate + H+  (cytosol)
   Genes: peg.152

2. N2-succinyl-L-ornithine:2-oxoglutarate 5-aminotransferase, EC 2.6.1.81
   2-Oxoglutarate + N2-Succinyl-L-ornithine <=> L-Glutamate + N-Succinyl-L-glutamate 5-semialdehyde  (cytosol)
   Genes: peg.2777

3. N-succinyl-L-glutamate amidohydrolase, EC 3.5.1.96
   H2O + N-Succinyl-L-glutamate <=> L-Glutamate + Succinate  (cytosol)
   Genes: peg.1603

4. N-succinyl-L-glutamate 5-semialdehyde:NAD+ oxidoreductase, EC 1.2.1.71
   H2O + NAD + N-Succinyl-L-glutamate 5-semialdehyde <=> NADH + 2 H+ + N-Succinyl-L-glutamate  (cytosol)
   Genes: peg.2775

5. succinyl-CoA:L-arginine N2-succinyltransferase, EC 2.3.1.109
   L-Arginine + Succinyl-CoA => CoA + H+ + N2-Succinyl-L-arginine  (cytosol)
   Genes: peg.2776

6. L-Arginine iminohydrolase, EC 3.5.3.6
   H2O + L-Arginine => NH3 + Citrulline  (cytosol)
   Genes: peg.3284

Genes: peg.2775, peg.152, peg.2777, peg.2776, peg.1603, peg.3284

Subsystem: Arginine and Ornithine Degradation